One subsystem of KBase model GCF_000007725.1, a genome-scale metabolic model of Buchnera aphidicola str. Bp (Baizongia pistaciae): 12 reactions and 8 genes.
The model file names no subsystems; reactions are grouped by the subsystem or pathway that their identifiers have in BiGG, VMH, KEGG or MetaCyc, so a group may be only a fragment of its pathway.

- ATP + L-Aspartate <-> ADP + 4-Phospho-L-aspartate in the cytosol. ATP:L-aspartate 4-phosphotransferase (EC 2.7.2.4), encoded by BBP_RS00920.
- NADPH + H+ + 4-Phospho-L-aspartate -> NADP + Phosphate + L-Aspartate4-semialdehyde in the cytosol. L-Aspartate-4-semialdehyde:NADP+ oxidoreductase (phosphorylating) (EC 1.2.1.11), encoded by BBP_RS01990.
- NAD + L-Homoserine <-> NADH + H+ + L-Aspartate4-semialdehyde in the cytosol. L-Homoserine:NAD+ oxidoreductase (EC 1.1.1.3), encoded by BBP_RS00920.
- NADP + L-Homoserine <-> NADPH + H+ + L-Aspartate4-semialdehyde in the cytosol. L-Homoserine:NADP+ oxidoreductase (EC 1.1.1.3), encoded by BBP_RS00920.
- H2O + Glycine + 5-10-Methylenetetrahydrofolate <-> L-Serine + Tetrahydrofolate in the cytosol. 5,10-Methylenetetrahydrofolate:glycine hydroxymethyltransferase (EC 2.1.2.1), encoded by BBP_RS01345.
- L-Serine + Indoleglycerol phosphate -> H2O + L-Tryptophan + Glyceraldehyde3-phosphate in the cytosol. L-serine hydro-lyase [adding 1-C-(indol-3-yl)glycerol 3-phosphate; L-tryptophan and glyceraldehyde-3-phosphate-forming] (EC 4.2.1.20), encoded by BBP_RS01290 and BBP_RS01295.
- ATP + L-Homoserine <-> ADP + H+ + O-Phospho-L-homoserine in the cytosol. ATP:L-homoserine O-phosphotransferase (EC 2.7.1.39), encoded by BBP_RS00915.
- H2O + O-Phospho-L-homoserine -> Phosphate + L-Threonine in the cytosol. O-phospho-L-homoserine phosphate-lyase (adding water;L-threonine-forming) (EC 4.2.3.1, 4.2.99.2), encoded by BBP_RS00910.
- L-Threonine -> NH3 + 2-Oxobutyrate in the cytosol. L-threonine ammonia-lyase (2-oxobutanoate-forming) (EC 4.3.1.19), no gene assigned.
- 2-Oxoglutarate + phosphoserine <-> L-Glutamate + 3-Phosphonooxypyruvate in the cytosol. 3-Phosphoserine:2-oxoglutarate aminotransferase (EC 2.6.1.52), encoded by BBP_RS01450.
- Glycine + H+ + Succinyl-CoA -> CoA + CO2 + 5-Aminolevulinate in the cytosol. Succinyl-CoA:glycine C-succinyl-transferase(decarboxylating) (EC 2.3.1.37), no gene assigned.
- NH3 + Pyruvate -> L-Serine in the cytosol. L-serine ammonia-lyase (EC 4.2.1.13, 4.3.1.17, 4.3.1.19), no gene assigned.

Genes: BBP_RS00920, BBP_RS01345, BBP_RS01990, BBP_RS00915, BBP_RS00910, BBP_RS01290, BBP_RS01295, BBP_RS01450

Subsystem: Glycine, serine and threonine metabolism